Glycine, serine, alanine, and threonine metabolism in Aeromicrobium massiliense JC14
Subsystem of EMBL GEMs Aeromicrobium massiliense JC14, a genome-scale metabolic model of Aeromicrobium massiliense JC14. It holds 3 reactions and 2 genes.
The model file names no subsystems; reactions are grouped by the subsystem or pathway that their identifiers have in BiGG, VMH, KEGG or MetaCyc, so a group may be only a fragment of its pathway.

- L-Homoserine + NAD+ ⇌ L-Aspartate 4-semialdehyde + H+ + NADH in the cytosol. HSDx (EC 1.1.1.3), encoded by WP_019145211.1.
- L-Allo-threonine → Acetaldehyde + Glycine in the cytosol. L-allo-Threonine Aldolase (EC 4.1.2.5), encoded by WP_019145482.1.
- L-Threonine → Acetaldehyde + Glycine in the cytosol. Threonine aldolase (EC 4.1.2.5), encoded by WP_019145482.1.